Path2Models BMID000000142237: Phenylalanine metabolism
Organism: Tetrapisispora phaffii (strain ATCC 24235 / CBS 4417 / NBRC 1672 / NRRL Y-8282 / UCD 70-5)
4 reactions and 4 genes.
The model assigns no subsystems; reactions are grouped by the KEGG pathway of their KEGG reaction, so a group may be only a fragment of its pathway. Arrows are two-way because the pipeline did not curate directions.

- 2-oxoglutarate + L-phenylalanine ⇌ keto-phenylpyruvate + L-glutamate in the intracellular. L-Phenylalanine:2-oxoglutarate aminotransferase (EC 2.6.1.1, 2.6.1.24, 2.6.1.42, 2.6.1.5, 2.6.1.57, 2.6.1.58, 2.6.1.60, 2.6.1.7, 2.6.1.9), encoded by ARO8 [TPHA_0D03370] or HIS5 [TPHA_0F01260] or AAT2 [TPHA_0G02780] or AAT1 [TPHA_0G03160].
- H2O + NAD(+) + L-phenylalanine ⇌ H(+) + NADH(2-) + NH4(+) + keto-phenylpyruvate in the intracellular. L-phenylalanine:NAD+ oxidoreductase (deaminating) (EC 1.4.1.20, 1.4.1.9), encoded by ARO8 [TPHA_0D03370] or HIS5 [TPHA_0F01260] or AAT2 [TPHA_0G02780] or AAT1 [TPHA_0G03160].
- H2O + dioxygen + L-phenylalanine ⇌ NH4(+) + keto-phenylpyruvate + hydrogen peroxide in the intracellular. L-Phenylalanine:oxygen oxidoreductase (deaminating) (EC 1.4.3.2), encoded by ARO8 [TPHA_0D03370] or HIS5 [TPHA_0F01260] or AAT2 [TPHA_0G02780] or AAT1 [TPHA_0G03160].
- pyruvate + L-phenylalanine ⇌ keto-phenylpyruvate + L-alanine zwitterion in the intracellular. L-phenylalanine:pyruvate aminotransferase (EC 2.6.1.58), encoded by ARO8 [TPHA_0D03370] or HIS5 [TPHA_0F01260] or AAT2 [TPHA_0G02780] or AAT1 [TPHA_0G03160].

Genes: ARO8, HIS5, AAT2, AAT1